Arginine and proline metabolism in Deinococcus geothermalis (strain DSM 11300)
Subsystem of Path2Models BMID000000140599, a genome-scale metabolic model of Deinococcus geothermalis (strain DSM 11300). It holds 50 reactions and 73 genes.
The model assigns no subsystems; reactions are grouped by the KEGG pathway of their KEGG reaction, so a group may be only a fragment of its pathway. Arrows are two-way because the pipeline did not curate directions.

- H(+) + L-glutamine zwitterion + ADP + phosphate <=> NH4(+) + ATP + L-glutamate in the intracellular. L-Glutamate:ammonia ligase (ADP-forming) (EC 6.3.1.2), encoded by Dgeo_1203 or Dgeo_1204 or MetaCyc_GHMU_1225_MONOMER or MetaCyc_GHMU_1226_MONOMER. KEGG R00253.
- H2O + NAD(+) + L-glutamate <=> H(+) + NADH(2-) + NH4(+) + 2-oxoglutarate in the intracellular. L-glutamate:NAD+ oxidoreductase (deaminating) (EC 1.4.1.2, 1.4.1.3, 1.4.1.4), encoded by Dgeo_0494 or Dgeo_0495 or Dgeo_1627 or Dgeo_2627. KEGG R00243.
- H2O + NADP(+) + L-glutamate <=> H(+) + NH4(+) + 2-oxoglutarate + NADPH in the intracellular. L-Glutamate:NADP+ oxidoreductase (deaminating) (EC 1.4.1.13, 1.4.1.2, 1.4.1.3, 1.4.1.4), encoded by Dgeo_0494 or Dgeo_0495 or Dgeo_1627 or Dgeo_2627 or MetaCyc_GHMU_2785_MONOMER. KEGG R00248.
- 2-oxoglutarate + N(2)-acetyl-L-ornithine zwitterion <=> 2-acetamido-5-oxopentanoate + L-glutamate in the intracellular. N2-Acetyl-L-ornithine:2-oxoglutarate aminotransferase (EC 2.6.1.11), encoded by Dgeo_1416 or MetaCyc_GHMU_1440_MONOMER. KEGG R02283.
- H(+) + N-acetyl-L-gamma-glutamyl phosphate(3-) + NADPH <=> 2-acetamido-5-oxopentanoate + NADP(+) + phosphate in the intracellular. N-acetyl-L-glutamate-5-semialdehyde:NADP+ 5-oxidoreductase (phosphrylating) (EC 1.2.1.38), encoded by Dgeo_0685 or Dgeo_1604 or MetaCyc_GHMU_707_MONOMER or MetaCyc_GHMU_1635_MONOMER. KEGG R03443.
- 2 H2O + (S)-1-pyrroline-5-carboxylate + NADP(+) <=> H(+) + NADPH + L-glutamate in the intracellular. (S)-1-pyrroline-5-carboxylate:NADP+ oxidoreductase (EC 1.5.1.12), encoded by Dgeo_0850 or Dgeo_1174 or MetaCyc_GHMU_872_MONOMER or MetaCyc_GHMU_1196_MONOMER. KEGG R00708.
- 2 H2O + (S)-1-pyrroline-5-carboxylate + NAD(+) <=> H(+) + NADH(2-) + L-glutamate in the intracellular. (S)-1-pyrroline-5-carboxylate:NAD+ oxidoreductase (EC 1.5.1.-, 1.5.1.12), encoded by Dgeo_0850 or Dgeo_1174. KEGG R00707.
- H(+) + CoA + N-acetyl-L-glutamate(2-) <=> acetyl-CoA(4-) + L-glutamate in the intracellular. acetyl-CoA:L-glutamate N-acetyltransferase (EC 2.1.4.1, 2.3.1.1), encoded by Dgeo_0742 or Dgeo_2061 or MetaCyc_GHMU_764_MONOMER or MetaCyc_GHMU_2108_MONOMER. KEGG R00259.
- L-ornithinium(1+) + N-acetyl-L-glutamate(2-) <=> N(2)-acetyl-L-ornithine zwitterion + L-glutamate in the intracellular. N2-Acetyl-L-ornithine:L-glutamate N-acetyltransferase (EC 2.3.1.35), encoded by Dgeo_0742 or MetaCyc_GHMU_764_MONOMER. KEGG R02282.
- H2O + N(2)-acetyl-L-ornithine zwitterion <=> L-ornithinium(1+) + acetate in the intracellular. N2-Acetyl-L-ornithine amidohydrolase (EC 3.5.1.14, 3.5.1.16), encoded by Dgeo_0742 or MetaCyc_GHMU_653_MONOMER. KEGG R00669.
- H(+) + L-citrulline zwitterion + phosphate <=> L-ornithinium(1+) + carbamoyl phosphate(2-) in the intracellular. Carbamoyl-phosphate:L-ornithine carbamoyltransferase (EC 2.1.3.3), encoded by Dgeo_1605 or MetaCyc_GHMU_1636_MONOMER. KEGG R01398.
- H2O + L-argininium(1+) <=> L-ornithinium(1+) + urea in the intracellular. L-Arginine amidinohydrolase (EC 3.5.3.1), encoded by Dgeo_0292 or MetaCyc_GHMU_2682_MONOMER or MetaCyc_GHMU_296_MONOMER. KEGG R00551.
- L-ornithinium(1+) + 2-oxoglutarate <=> L-glutamic 5-semialdehyde zwitterion + L-glutamate in the intracellular. L-Ornithine:2-oxo-acid aminotransferase (EC 2.6.1.13), encoded by Dgeo_1219. KEGG R00667.
- H2O + L-glutamic 5-semialdehyde zwitterion + NAD(+) <=> 2 H(+) + NADH(2-) + L-glutamate in the intracellular. L-Glutamate 5-semialdehyde:NAD+ oxidoreductase (EC 1.5.1.12), encoded by Dgeo_0850 or Dgeo_1174. KEGG R00245.
- 2-oxoglutarate + 4-hydroxy-L-glutamate(1-) <=> L-glutamate + D-4-hydroxy-2-oxoglutarate in the intracellular. L-erythro-4-hydroxyglutamate:2-oxoglutarate aminotransferase (EC 2.6.1.1, 2.6.1.23), encoded by Dgeo_1627. KEGG R05052.
- pyruvate + glyoxylate <=> D-4-hydroxy-2-oxoglutarate in the intracellular. D-4-Hydroxy-2-oxoglutarate glyoxylate-lyase (EC 4.1.1.3, 4.1.2.14, 4.1.3.16), encoded by Dgeo_2812 or Dgeo_2816. KEGG R00471.
- 4-hydroxy-L-glutamate(1-) + oxaloacetate <=> D-4-hydroxy-2-oxoglutarate + D-aspartate(1-) in the intracellular. D-Aspartate:2-oxoglutarate aminotransferase (EC 2.6.1.21), encoded by Dgeo_1627. KEGG R05053.
- ATP + L-glutamate <=> L-gamma-glutamyl phosphate(2-) + ADP in the intracellular. ATP:L-glutamate 5-phosphotransferase (EC 2.7.2.11), encoded by Dgeo_0992 or MetaCyc_GHMU_1014_MONOMER. KEGG R00239.
- H(+) + L-gamma-glutamyl phosphate(2-) + NADPH <=> L-glutamic 5-semialdehyde zwitterion + NADP(+) + phosphate in the intracellular. L-glutamate-5-semialdehyde:NADP+ 5-oxidoreductase (phosphorylating) (EC 1.2.1.41), encoded by Dgeo_0993 or MetaCyc_GHMU_1015_MONOMER. KEGG R03313.
- H(+) + H2O + (S)-1-pyrroline-5-carboxylate <=> L-glutamic 5-semialdehyde zwitterion in the intracellular. R03314, no gene assigned. KEGG R03314.
- 2 H(+) + (S)-1-pyrroline-5-carboxylate + NADPH <=> L-proline + NADP(+) in the intracellular. L-Proline:NADP+ 5-oxidoreductase (EC 1.5.1.2), encoded by Dgeo_0841 or Dgeo_0851 or MetaCyc_GHMU_863_MONOMER. KEGG R01251.
- H(+) + H(+) + NADPH + 1-pyrroline-3-hydroxy-5-carboxylate <=> NADP(+) + trans-4-hydroxy-L-proline zwitterion in the intracellular. trans-4-Hydroxy-L-proline:NADP+ 5-oxidoreductase (EC 1.5.1.12, 1.5.1.2), encoded by Dgeo_0841. KEGG R03293.
- H(+) + H(+) + NADH(2-) + 1-pyrroline-3-hydroxy-5-carboxylate <=> NAD(+) + trans-4-hydroxy-L-proline zwitterion in the intracellular. trans-4-Hydroxy-L-proline:NAD+ 5-oxidoreductase (EC 1.5.1.12, 1.5.1.2), encoded by Dgeo_0841. KEGG R03291.
- H(+) + FADH2 + 1-pyrroline-3-hydroxy-5-carboxylate <=> trans-4-hydroxy-L-proline zwitterion + FAD in the intracellular. trans-4-Hydroxy-L-proline:(acceptor) oxidoreductase (EC 1.5.-.-, 1.5.1.12, 1.5.99.8), encoded by Dgeo_0841. KEGG R03295.
- H(+) + H(+) + NADH(2-) + (S)-1-pyrroline-5-carboxylate <=> L-proline + NAD(+) in the intracellular. L-Proline:NAD+ 5-oxidoreductase (EC 1.5.1.2, 1.5.99.8), encoded by Dgeo_0841 or Dgeo_0851. KEGG R01248.
- 2 H2O + NAD(+) + 1-pyrroline-3-hydroxy-5-carboxylate <=> H(+) + NADH(2-) + 4-hydroxy-L-glutamate(1-) in the intracellular. L-1-Pyrroline-3-hydroxy-5-carboxylate:NAD+ oxidoreductase (EC 1.5.1.-, 1.5.1.12), encoded by Dgeo_0850 or Dgeo_1174 or MetaCyc_GHMU_872_MONOMER or MetaCyc_GHMU_1196_MONOMER. KEGG R04444.
- 2 H2O + NADP(+) + 1-pyrroline-3-hydroxy-5-carboxylate <=> H(+) + 4-hydroxy-L-glutamate(1-) + NADPH in the intracellular. L-1-Pyrroline-3-hydroxy-5-carboxylate:NADP+ oxidoreductase (EC 1.5.1.12), encoded by Dgeo_0850 or Dgeo_1174. KEGG R04445.
- H2O + L-4-hydroxyglutamate semialdehyde + NAD(+) <=> 2 H(+) + NADH(2-) + 4-hydroxy-L-glutamate(1-) in the intracellular. L-erythro-4-Hydroxyglutamate:NAD+ oxidoreductase (EC 1.5.1.12, 1.5.99.8), encoded by Dgeo_0850 or Dgeo_1174 or Dgeo_0851. KEGG R05051.
- 2 H(+) + NADH(2-) + 4-acetamidobutanoate <=> 4-acetamidobutanal + H2O + NAD(+) in the intracellular. N4-Acetylaminobutanal:NAD+ oxidoreductase (EC 1.2.1.3), encoded by MetaCyc_GHMU_2706_MONOMER or MetaCyc_GHMU_2912_MONOMER or MetaCyc_GHMU_1142_MONOMER or MetaCyc_GHMU_1951_MONOMER. KEGG R05050.
- H(+) + NH4(+) + 4-acetamidobutanal + hydrogen peroxide <=> H(+) + N-acetylputrescinium + H2O + dioxygen in the intracellular. N-Acetylputrescine:oxygen oxidoreductase(deaminating)(flavin-containing) (EC 1.4.3.4), encoded by Dgeo_1827. KEGG R04025.
- H(+) + dioxygen + NADPH + L-argininium(1+) <=> H(+) + N(omega)-hydroxyarginine + H2O + NADP(+) in the intracellular. L-Arginine,NADPH:oxygen oxidoreductase (N-(omega)-hydroxyarginine-forming) (EC 1.14.13.165, 1.14.13.39), encoded by Dgeo_0268 or MetaCyc_GHMU_1913_MONOMER or MetaCyc_GHMU_272_MONOMER. KEGG R00558.
- H(+) + 2 H2O + 2 L-citrulline zwitterion + 2 nitric oxide + NADP(+) <=> 2 H(+) + 2 N(omega)-hydroxyarginine + 2 dioxygen + NADPH in the intracellular. N-(omega)-Hydroxyarginine,NADPH:oxygen oxidoreductase (nitric-oxide-forming) (EC 1.14.13.165, 1.14.13.39), encoded by Dgeo_0268 or MetaCyc_GHMU_1913_MONOMER or MetaCyc_GHMU_272_MONOMER. KEGG R00111.
- 4 H2O + 2 L-citrulline zwitterion + 2 nitric oxide + 3 NADP(+) <=> H(+) + 4 dioxygen + 3 NADPH + 2 L-argininium(1+) in the intracellular. L-Arginine,NADPH:oxygen oxidoreductase (nitric-oxide-forming) (EC 1.14.13.165, 1.14.13.39), encoded by Dgeo_0268 or MetaCyc_GHMU_1913_MONOMER or MetaCyc_GHMU_272_MONOMER. KEGG R00557.
- L-argininium(1+) + fumarate(2-) <=> (N(omega)-L-arginino)succinate(1-) in the intracellular. 2-(Nomega-L-arginino)succinate arginine-lyase (fumarate-forming) (EC 4.3.2.1), encoded by Dgeo_2065 or MetaCyc_GHMU_2112_MONOMER. KEGG R01086.
- H(+) + diphosphate(3-) + AMP + (N(omega)-L-arginino)succinate(1-) <=> L-citrulline zwitterion + ATP + L-aspartate(1-) in the intracellular. L-Citrulline:L-aspartate ligase (AMP-forming) (EC 6.3.4.5), encoded by Dgeo_2067 or MetaCyc_GHMU_2114_MONOMER. KEGG R01954.
- H2O + L-argininium(1+) <=> NH4(+) + L-citrulline zwitterion in the intracellular. L-Arginine iminohydrolase (EC 3.5.3.15, 3.5.3.6), encoded by Dgeo_0268. KEGG R00552.
- H2O + agmatinium(2+) <=> N-carbamoylputrescinium(1+) + NH4(+) in the intracellular. Agmatine iminohydrolase (EC 3.5.3.12), encoded by Dgeo_0034. KEGG R01416.
- 2 H(+) + N-carbamoylputrescinium(1+) + H2O <=> putrescine + CO(2) + NH4(+) in the intracellular. N-Carbamoylputrescine amidohydrolase (EC 3.5.1.53), encoded by Dgeo_0036. KEGG R01152.
- H(+) + L-argininium(1+) <=> CO(2) + agmatinium(2+) in the intracellular. L-arginine carboxy-lyase (agmatine-forming) (EC 4.1.1.19), encoded by Dgeo_1771 or MetaCyc_GHMU_1803_MONOMER. KEGG R00566.
- H2O + agmatinium(2+) <=> urea + putrescine in the intracellular. Agmatine amidinohydrolase (EC 3.5.3.11), encoded by Dgeo_2732 or MetaCyc_GHMU_2682_MONOMER. KEGG R01157.
- H(+) + carboxyspermidine <=> spermidine(3+) + CO(2) in the intracellular. carboxyspermidine carboxy-lyase (spermidine-forming) (EC 4.1.1.-, 4.1.1.96), encoded by Dgeo_1317. KEGG R09081.
- H(+) + carboxynorspermidine <=> CO(2) + bis(3-azaniumylpropyl)azanium in the intracellular. carboxynorspermidine carboxy-lyase (norspermidine-forming) (EC 4.1.1.-, 4.1.1.96), encoded by Dgeo_1317 or MetaCyc_GHMU_1339_MONOMER. KEGG R09082.
- 2 H(+) + carbamoyl phosphate(2-) + ADP <=> CO(2) + NH4(+) + ATP in the intracellular. ATP:carbamate phosphotransferase (EC 2.7.2.2), no gene assigned. KEGG R00150.
- 3 H(+) + urea-1-carboxylate + H2O <=> 2 CO(2) + 2 NH4(+) in the intracellular. urea-1-carboxylate amidohydrolase (EC 3.5.1.54), encoded by MetaCyc_GHMU_1837_MONOMER. KEGG R00005.
- H2O + L-glutamine zwitterion <=> NH4(+) + L-glutamate in the intracellular. L-Glutamine amidohydrolase (EC 1.4.1.13, 1.4.7.1, 3.5.1.2, 3.5.1.38, 4.3.3.6, 6.3.5.4, 6.3.5.5), encoded by Dgeo_1203 or Dgeo_1204 or MetaCyc_GHMU_94_MONOMER or MetaCyc_GHMU_1128_MONOMER or MetaCyc_GHMU_2107_MONOMER or MetaCyc_GHMU_2117_MONOMER or MetaCyc_GHMU_2785_MONOMER or MetaCyc_GHMU_2786_MONOMER. KEGG R00256.
- H2O + 4-guanidiniumylbutanamide(1+) <=> 4-guanidinobutanoic acid zwitterion + NH4(+) in the intracellular. 4-Guanidinobutanamide amidohydrolase (EC 3.5.1.4), encoded by MetaCyc_GHMU_1356_MONOMER or MetaCyc_GHMU_1376_MONOMER or MetaCyc_GHMU_782_MONOMER. KEGG R03180.
- 2 H(+) + NADH(2-) + N-(3-carboxylatopropanoyl)-L-glutamate(3-) <=> N-succinyl-L-glutamic 5-semialdehyde(2-) + H2O + NAD(+) in the intracellular. N-succinyl-L-glutamate 5-semialdehyde:NAD+ oxidoreductase (EC 1.2.1.71), encoded by MetaCyc_GHMU_2706_MONOMER or MetaCyc_GHMU_2912_MONOMER or MetaCyc_GHMU_1142_MONOMER or MetaCyc_GHMU_1951_MONOMER. KEGG R05049.
- H(+) + AH2 + (S)-1-pyrroline-5-carboxylate <=> L-proline + an oxidized electron acceptor in the intracellular. L-proline:(acceptor) oxidoreductase (EC 1.5.99.8), encoded by Dgeo_0851 or Dgeo_0841 or MetaCyc_GHMU_873_MONOMER. KEGG R01253.
- H2O + a peptide <=> L-proline + a peptide in the intracellular. R00135 (EC 3.4.11.5), encoded by Dgeo_0193. KEGG R00135.
- ATP + N-acetyl-L-glutamate(2-) <=> N-acetyl-L-gamma-glutamyl phosphate(3-) + ADP in the intracellular. ATP:N-acetyl-L-glutamate 5-phosphotransferase (EC 2.7.2.8), encoded by Dgeo_0079 or Dgeo_0678 or MetaCyc_GHMU_78_MONOMER or MetaCyc_GHMU_700_MONOMER. KEGG R02649.

Genes: Dgeo_2067, MetaCyc_GHMU_2114_MONOMER, Dgeo_2065, MetaCyc_GHMU_2112_MONOMER, Dgeo_0494, Dgeo_0495, Dgeo_1627, Dgeo_2627, MetaCyc_GHMU_2785_MONOMER, Dgeo_1203, Dgeo_1204, MetaCyc_GHMU_1225_MONOMER, MetaCyc_GHMU_1226_MONOMER, Dgeo_0850, Dgeo_1174, MetaCyc_GHMU_872_MONOMER, MetaCyc_GHMU_1196_MONOMER, Dgeo_1605, MetaCyc_GHMU_1636_MONOMER, Dgeo_0292, MetaCyc_GHMU_2682_MONOMER, MetaCyc_GHMU_296_MONOMER, Dgeo_0742, Dgeo_2061, MetaCyc_GHMU_764_MONOMER, MetaCyc_GHMU_2108_MONOMER, Dgeo_0079, Dgeo_0678, MetaCyc_GHMU_78_MONOMER, MetaCyc_GHMU_700_MONOMER, Dgeo_0685, Dgeo_1604, MetaCyc_GHMU_707_MONOMER, MetaCyc_GHMU_1635_MONOMER, Dgeo_1416, MetaCyc_GHMU_1440_MONOMER, Dgeo_1219, Dgeo_0841, Dgeo_0851, MetaCyc_GHMU_863_MONOMER, MetaCyc_GHMU_873_MONOMER, Dgeo_0193, Dgeo_2812, Dgeo_2816, Dgeo_0268, MetaCyc_GHMU_1913_MONOMER, MetaCyc_GHMU_272_MONOMER, Dgeo_1771, MetaCyc_GHMU_1803_MONOMER, Dgeo_2732, Dgeo_0034, Dgeo_0036, Dgeo_0992, MetaCyc_GHMU_1014_MONOMER, Dgeo_0993, MetaCyc_GHMU_1015_MONOMER, Dgeo_1827, Dgeo_1317, MetaCyc_GHMU_1339_MONOMER, MetaCyc_GHMU_94_MONOMER, MetaCyc_GHMU_1128_MONOMER, MetaCyc_GHMU_2107_MONOMER, MetaCyc_GHMU_2117_MONOMER, MetaCyc_GHMU_2786_MONOMER, MetaCyc_GHMU_653_MONOMER, MetaCyc_GHMU_1356_MONOMER, MetaCyc_GHMU_1376_MONOMER, MetaCyc_GHMU_782_MONOMER, MetaCyc_GHMU_2706_MONOMER, MetaCyc_GHMU_2912_MONOMER, MetaCyc_GHMU_1142_MONOMER, MetaCyc_GHMU_1951_MONOMER, MetaCyc_GHMU_1837_MONOMER